Pathway: Metabolic pathways - Kitasatospora albolonga (part 3 of 9)
KEGG pathway kab01100
Organism: Kitasatospora albolonga (Prokaryotes > Bacteria > Actinomycetota > Kitasatospora)
Projected from a reference pathway through KEGG orthologs, so not all of it need apply to this organism.

Purine degradation, xanthine => urea (module M00546, complete in this genome):
1) Xanthine <=> Urate. Xanthine + NAD+ + H2O <=> Urate + NADH + H+ (R02103, EC 1.17.1.4). Catalysed by xanthine dehydrogenase YagR molybdenum-binding subunit: B7C62_00725, B7C62_34585; xanthine dehydrogenase YagS FAD-binding subunit: B7C62_00730, B7C62_34580; xanthine dehydrogenase YagT iron-sulfur-binding subunit: B7C62_00735, B7C62_34575.
2) Urate <=> 5-Hydroxyisourate. Urate + Oxygen + H2O <=> 5-Hydroxyisourate + Hydrogen peroxide (R02106, EC 1.7.3.3). Catalysed by urate oxidase: B7C62_30590.
3) 5-Hydroxyisourate <=> 5-Hydroxy-2-oxo-4-ureido-2,5-dihydro-1H-imidazole-5-carboxylate. 5-Hydroxyisourate + H2O <=> 5-Hydroxy-2-oxo-4-ureido-2,5-dihydro-1H-imidazole-5-carboxylate (R06601, EC 3.5.2.17). Catalysed by 5-hydroxyisourate hydrolase: B7C62_30585.
4) 5-Hydroxy-2-oxo-4-ureido-2,5-dihydro-1H-imidazole-5-carboxylate <=> (S)-Allantoin. 5-Hydroxy-2-oxo-4-ureido-2,5-dihydro-1H-imidazole-5-carboxylate <=> (S)-Allantoin + CO2 (R06604, EC 4.1.1.97). Catalysed by 2-oxo-4-hydroxy-4-carboxy-5-ureidoimidazoline decarboxylase: B7C62_22895, B7C62_30580.
5) (S)-Allantoin <=> Allantoate. (S)-Allantoin + H2O <=> Allantoate (R02425, EC 3.5.2.5). Catalysed by allantoinase: B7C62_30680.
6) Allantoate <=> Urea. Allantoate + H2O <=> (S)-Ureidoglycolate + Urea (R02422, EC 3.5.3.4). Catalysed by allantoicase: B7C62_09980, B7C62_30685.

Pyrimidine deoxyribonucleotide biosynthesis, UDP => dTTP (module M00938, complete in this genome):
1) UDP <=> dUDP. Reaction R02018 (B7C62_25125, B7C62_28485, B7C62_25120), as in step 7 of module M00053.
2) dUDP <=> dUTP. Reaction R02331 (B7C62_09710), as in step 8 of module M00053.
3) dUTP <=> dUMP. dUTP + H2O <=> dUMP + Diphosphate (R02100, EC 3.6.1.23). Catalysed by dUTP diphosphatase: B7C62_28735.
4) dUMP <=> dTMP. 5,10-Methylenetetrahydrofolate + dUMP + NADPH + H+ <=> Tetrahydrofolate + dTMP + NADP+ (R06613, EC 2.1.1.148). Catalysed by thymidylate synthase (FAD): B7C62_27900.
5) dTMP <=> dTDP. ATP + dTMP <=> ADP + dTDP (R02094, EC 2.7.4.9). Catalysed by dTMP kinase: B7C62_03675, B7C62_14880.
6) dTDP <=> dTTP. ATP + dTDP <=> ADP + dTTP (R02093, EC 2.7.4.6). Catalysed by nucleoside-diphosphate kinase: B7C62_09710.

Adenine ribonucleotide degradation, AMP => Urate (module M00958, complete in this genome):
1) AMP <=> IMP. Reaction R00181. No gene is listed for this step.
2) IMP <=> Inosine. IMP + H2O <=> Inosine + Orthophosphate (R01126, EC 3.1.3.5). Catalysed by 5'-nucleotidase: B7C62_18825; 5'-nucleotidase: B7C62_10955.
3) From the substrate of step 1: AMP <=> Adenosine. AMP + H2O <=> Adenosine + Orthophosphate (R00183, EC 3.1.3.5). Catalysed by 5'-nucleotidase: B7C62_18825; 5'-nucleotidase: B7C62_10955.
4) Adenosine <=> Inosine. Adenosine + H2O <=> Inosine + Ammonia (R01560, EC 3.5.4.4). Catalysed by adenosine deaminase: B7C62_21810, B7C62_23100, B7C62_33955; purine-nucleoside/S-methyl-5'-thioadenosine phosphorylase / adenosine deaminase: B7C62_07180.
5) Inosine <=> Hypoxanthine. Inosine + Orthophosphate <=> Hypoxanthine + alpha-D-Ribose 1-phosphate (R01863, EC 2.4.2.1). Catalysed by purine-nucleoside phosphorylase: B7C62_23190; purine-nucleoside/S-methyl-5'-thioadenosine phosphorylase / adenosine deaminase: B7C62_07180.
6) Hypoxanthine <=> Xanthine. Hypoxanthine + NAD+ + H2O <=> Xanthine + NADH + H+ (R01768, EC 1.17.1.4). Catalysed by xanthine dehydrogenase YagR molybdenum-binding subunit: B7C62_00725, B7C62_34585; xanthine dehydrogenase YagS FAD-binding subunit: B7C62_00730, B7C62_34580; xanthine dehydrogenase YagT iron-sulfur-binding subunit: B7C62_00735, B7C62_34575.
7) Xanthine <=> Urate. Reaction R02103 (B7C62_00725, B7C62_34585, B7C62_00730, B7C62_34580, B7C62_00735, B7C62_34575), as in step 1 of module M00546.

Menaquinone biosynthesis, futalosine pathway (module M00930, complete in this genome):
1) Chorismate <=> 3-[(1-Carboxyvinyl)oxy]benzoate. Chorismate <=> 3-[(1-Carboxyvinyl)oxy]benzoate + H2O (R10666, EC 4.2.1.151). Catalysed by chorismate dehydratase: B7C62_21220.
2) 3-[(1-Carboxyvinyl)oxy]benzoate <=> 6-Amino-6-deoxyfutalosine. S-Adenosyl-L-methionine + 3-[(1-Carboxyvinyl)oxy]benzoate + H2O <=> 6-Amino-6-deoxyfutalosine + L-Methionine + HCO3- (R10667, EC 2.5.1.120). Catalysed by aminodeoxyfutalosine synthase: B7C62_13925.
3) 6-Amino-6-deoxyfutalosine <=> Futalosine. 6-Amino-6-deoxyfutalosine + H2O <=> Futalosine + Ammonia (R10695, EC 3.5.4.40). Catalysed by aminodeoxyfutalosine deaminase: B7C62_27540.
4) Futalosine <=> Dehypoxanthine futalosine. Futalosine + H2O <=> Dehypoxanthine futalosine + Hypoxanthine (R08587, EC 3.2.2.26). Catalysed by futalosine hydrolase: B7C62_20040.
5) Dehypoxanthine futalosine <=> Cyclic dehypoxanthine futalosine. Dehypoxanthine futalosine + S-Adenosyl-L-methionine <=> Cyclic dehypoxanthine futalosine + 5'-Deoxyadenosine + L-Methionine (R08588, EC 1.21.98.1). Catalysed by cyclic dehypoxanthinyl futalosine synthase: B7C62_21230.
6) Cyclic dehypoxanthine futalosine <=> 1,4-Dihydroxy-6-naphthoate. Cyclic dehypoxanthine futalosine <=> 1,4-Dihydroxy-6-naphthoate + Glycerone (R08589, EC 4.1.99.29). Catalysed by 5,8-dihydroxy-2-naphthoate synthase: B7C62_20035.

Ornithine-ammonia cycle (module M00978, complete in this genome):
1) Ammonia <=> L-Glutamine. ATP + L-Glutamate + Ammonia <=> ADP + Orthophosphate + L-Glutamine (R00253, EC 6.3.1.2). Catalysed by glutamine synthetase: B7C62_02065, B7C62_07740, B7C62_07800, B7C62_08005.
2) L-Glutamine <=> Carbamoyl phosphate. 2 ATP + L-Glutamine + HCO3- + H2O <=> 2 ADP + Orthophosphate + L-Glutamate + Carbamoyl phosphate (R00575, EC 6.3.5.5). Catalysed by carbamoyl-phosphate synthase large subunit: carB (B7C62_03935); carbamoyl-phosphate synthase small subunit: B7C62_03940.
3) Carbamoyl phosphate <=> L-Citrulline. Carbamoyl phosphate + L-Ornithine <=> Orthophosphate + L-Citrulline (R01398, EC 2.1.3.3). Catalysed by ornithine carbamoyltransferase: B7C62_29160.
4) L-Citrulline <=> N-(L-Arginino)succinate. ATP + L-Citrulline + L-Aspartate <=> AMP + Diphosphate + N-(L-Arginino)succinate (R01954, EC 6.3.4.5). Catalysed by argininosuccinate synthase: B7C62_04435, B7C62_17435.
5) N-(L-Arginino)succinate <=> L-Arginine. N-(L-Arginino)succinate <=> Fumarate + L-Arginine (R01086, EC 4.3.2.1). Catalysed by argininosuccinate lyase: B7C62_04430.
6) L-Arginine <=> CO2 + Ammonia. L-Arginine + 2 H2O <=> L-Ornithine + CO2 + 2 Ammonia (R13308, EC 3.5.3.27). Catalysed by arginine dihydrolase: B7C62_08160, B7C62_31600, B7C62_33865.

Ornithine biosynthesis, glutamate => ornithine (module M00028, complete in this genome):
1) L-Glutamate <=> N-Acetyl-L-glutamate. Acetyl-CoA + L-Glutamate <=> CoA + N-Acetyl-L-glutamate (R00259, EC 2.3.1.1). Catalysed by amino-acid N-acetyltransferase: B7C62_14400; glutamate N-acetyltransferase / amino-acid N-acetyltransferase: B7C62_04460, B7C62_18850; N-acetylglutamate synthase: B7C62_24475.
2) N-Acetyl-L-glutamate <=> N-Acetyl-L-glutamate 5-phosphate. ATP + N-Acetyl-L-glutamate <=> ADP + N-Acetyl-L-glutamate 5-phosphate (R02649, EC 2.7.2.8). Catalysed by acetylglutamate kinase: B7C62_04455.
3) N-Acetyl-L-glutamate 5-phosphate <=> N-Acetyl-L-glutamate 5-semialdehyde. N-Acetyl-L-glutamate 5-semialdehyde + Orthophosphate + NADP+ <=> N-Acetyl-L-glutamate 5-phosphate + NADPH + H+ (R03443, EC 1.2.1.38). Catalysed by N-acetyl-gamma-glutamyl-phosphate reductase: B7C62_04465.
4) N-Acetyl-L-glutamate 5-semialdehyde <=> N-Acetylornithine. N-Acetylornithine + 2-Oxoglutarate <=> N-Acetyl-L-glutamate 5-semialdehyde + L-Glutamate (R02283, EC 2.6.1.11). Catalysed by acetylornithine/N-succinyldiaminopimelate aminotransferase: B7C62_04450.
5) N-Acetylornithine <=> L-Ornithine. N-Acetylornithine + L-Glutamate <=> L-Ornithine + N-Acetyl-L-glutamate (R02282, EC 2.3.1.35). Catalysed by glutamate N-acetyltransferase / amino-acid N-acetyltransferase: B7C62_04460, B7C62_18850.

Guanine ribonucleotide biosynthesis, IMP => GDP,GTP (module M00050, complete in this genome):
1) IMP <=> Xanthosine 5'-phosphate. IMP + NAD+ + H2O <=> Xanthosine 5'-phosphate + NADH + H+ (R01130, EC 1.1.1.205). Catalysed by IMP dehydrogenase: B7C62_22495, B7C62_22500.
2) Xanthosine 5'-phosphate <=> GMP. ATP + Xanthosine 5'-phosphate + Ammonia <=> AMP + Diphosphate + GMP (R01230, EC 6.3.5.2). Catalysed by GMP synthase (glutamine-hydrolysing): B7C62_22560. Alternatively: ATP + Xanthosine 5'-phosphate + L-Glutamine + H2O <=> AMP + Diphosphate + GMP + L-Glutamate (R01231, EC 6.3.5.2). Catalysed by GMP synthase (glutamine-hydrolysing): B7C62_22560.
3) GMP <=> GDP. ATP + GMP <=> ADP + GDP (R00332, EC 2.7.4.8). Catalysed by guanylate kinase: B7C62_03915.
4) GDP <=> GTP. ATP + GDP <=> ADP + GTP (R00330, EC 2.7.4.6). Catalysed by nucleoside-diphosphate kinase: B7C62_09710.

Pyrimidine ribonucleotide biosynthesis, UMP => UDP/UTP,CDP/CTP (module M00052, complete in this genome):
1) UMP <=> UDP. ATP + UMP <=> ADP + UDP (R00158, EC 2.7.4.22). Catalysed by uridylate kinase: B7C62_27455.
2) UDP <=> UTP. ATP + UDP <=> ADP + UTP (R00156, EC 2.7.4.6). Catalysed by nucleoside-diphosphate kinase: B7C62_09710.
3) UTP <=> CTP. ATP + UTP + Ammonia <=> ADP + Orthophosphate + CTP (R00571, EC 6.3.4.2). Catalysed by CTP synthase: B7C62_05645. Alternatively: ATP + UTP + L-Glutamine + H2O <=> ADP + Orthophosphate + CTP + L-Glutamate (R00573, EC 6.3.4.2). Catalysed by CTP synthase: B7C62_05645.
4) CTP <=> CDP. ATP + CDP <=> ADP + CTP (R00570, EC 2.7.4.6). Catalysed by nucleoside-diphosphate kinase: B7C62_09710.

Ectoine biosynthesis, aspartate => ectoine (module M00033, complete in this genome):
1) L-Aspartate <=> 4-Phospho-L-aspartate. Reaction R00480 (B7C62_15180), as in step 1 of module M00016.
2) 4-Phospho-L-aspartate <=> L-Aspartate 4-semialdehyde. Reaction R02291 (B7C62_09960, B7C62_15175), as in step 2 of module M00016.
3) L-Aspartate 4-semialdehyde <=> L-2,4-Diaminobutanoate. L-Glutamate + L-Aspartate 4-semialdehyde <=> 2-Oxoglutarate + L-2,4-Diaminobutanoate (R06977, EC 2.6.1.76). Catalysed by diaminobutyrate-2-oxoglutarate transaminase: B7C62_06130, B7C62_28450.
4) L-2,4-Diaminobutanoate <=> N(gamma)-Acetyldiaminobutyrate. L-2,4-Diaminobutanoate + Acetyl-CoA <=> N(gamma)-Acetyldiaminobutyrate + CoA (R06978, EC 2.3.1.178). Catalysed by L-2,4-diaminobutyric acid acetyltransferase: B7C62_06125.
5) N(gamma)-Acetyldiaminobutyrate <=> Ectoine. N(gamma)-Acetyldiaminobutyrate <=> H2O + Ectoine (R06979, EC 4.2.1.108). Catalysed by L-ectoine synthase: ectC (B7C62_06135).

NAD biosynthesis, aspartate => quinolinate => NAD (module M00115, complete in this genome):
1) L-Aspartate <=> Iminoaspartate. L-Aspartate + Oxygen <=> Iminoaspartate + Hydrogen peroxide (R00481, EC 1.4.3.16). Catalysed by L-aspartate oxidase: B7C62_14430.
2) Iminoaspartate <=> Quinolinate. Quinolinate + 2 H2O + Orthophosphate <=> Iminoaspartate + Glycerone phosphate (R04292, EC 2.5.1.72). Catalysed by quinolinate synthase: B7C62_07575.
3) Quinolinate <=> Nicotinate D-ribonucleotide. Nicotinate D-ribonucleotide + Diphosphate + CO2 <=> Quinolinate + 5-Phospho-alpha-D-ribose 1-diphosphate (R03348, EC 2.4.2.19). Catalysed by nicotinate-nucleotide pyrophosphorylase (carboxylating): B7C62_14425.
4) Nicotinate D-ribonucleotide <=> Deamino-NAD+. ATP + Nicotinate D-ribonucleotide <=> Diphosphate + Deamino-NAD+ (R03005, EC 2.7.7.1, 2.7.7.18). Catalysed by nicotinate-nucleotide adenylyltransferase: B7C62_09550; HTH-type transcriptional regulator, transcriptional repressor of NAD biosynthesis genes: B7C62_05595.
5) Deamino-NAD+ <=> NAD+. ATP + Deamino-NAD+ + L-Glutamine + H2O <=> AMP + Diphosphate + NAD+ + L-Glutamate (R00257, EC 6.3.5.1). Catalysed by NAD+ synthase (glutamine-hydrolysing): B7C62_08025.

Coenzyme A biosynthesis, pantothenate => CoA (module M00120, complete in this genome):
1) Pantothenate <=> D-4'-Phosphopantothenate. ATP + Pantothenate <=> ADP + D-4'-Phosphopantothenate (R03018, EC 2.7.1.33). Catalysed by type I pantothenate kinase: B7C62_22240; type III pantothenate kinase: B7C62_14420.
2) D-4'-Phosphopantothenate <=> (R)-4'-Phosphopantothenoyl-L-cysteine. CTP + D-4'-Phosphopantothenate + L-Cysteine <=> CMP + Diphosphate + (R)-4'-Phosphopantothenoyl-L-cysteine (R04231, EC 6.3.2.5). Catalysed by phosphopantothenoylcysteine decarboxylase / phosphopantothenate---cysteine ligase: B7C62_03905.
3) (R)-4'-Phosphopantothenoyl-L-cysteine <=> Pantetheine 4'-phosphate. (R)-4'-Phosphopantothenoyl-L-cysteine <=> Pantetheine 4'-phosphate + CO2 (R03269, EC 4.1.1.36). Catalysed by phosphopantothenoylcysteine decarboxylase / phosphopantothenate---cysteine ligase: B7C62_03905.
4) Pantetheine 4'-phosphate <=> Dephospho-CoA. ATP + Pantetheine 4'-phosphate <=> Diphosphate + Dephospho-CoA (R03035, EC 2.7.7.3). Catalysed by pantetheine-phosphate adenylyltransferase: B7C62_27245.
5) Dephospho-CoA <=> CoA. ATP + Dephospho-CoA <=> ADP + CoA (R00130, EC 2.7.1.24). Catalysed by dephospho-CoA kinase: B7C62_06625.

Biotin biosynthesis, pimeloyl-ACP/CoA => biotin (module M00123, complete in this genome):
1) Pimeloyl-[acyl-carrier protein] <=> 8-Amino-7-oxononanoate. Pimeloyl-[acyl-carrier protein] + L-Alanine <=> 8-Amino-7-oxononanoate + Acyl-carrier protein + CO2 (R10124, EC 2.3.1.47). Catalysed by 8-amino-7-oxononanoate synthase: B7C62_02885.
2) New starting compound: Pimeloyl-CoA <=> 8-Amino-7-oxononanoate. Pimeloyl-CoA + L-Alanine <=> 8-Amino-7-oxononanoate + CoA + CO2 (R03210, EC 2.3.1.47). Catalysed by 8-amino-7-oxononanoate synthase: B7C62_02885.
3) 8-Amino-7-oxononanoate <=> 7,8-Diaminononanoate. S-Adenosyl-L-methionine + 8-Amino-7-oxononanoate <=> S-Adenosyl-4-methylthio-2-oxobutanoate + 7,8-Diaminononanoate (R03231, EC 2.6.1.62). Catalysed by adenosylmethionine---8-amino-7-oxononanoate aminotransferase: B7C62_02895.
4) 7,8-Diaminononanoate <=> Dethiobiotin. ATP + 7,8-Diaminononanoate + CO2 <=> ADP + Orthophosphate + Dethiobiotin (R03182, EC 6.3.3.3). Catalysed by dethiobiotin synthetase: B7C62_02900.
5) Dethiobiotin <=> Biotin. Dethiobiotin + Sulfur donor + 2 S-Adenosyl-L-methionine + 2 e- + 2 H+ <=> Biotin + 2 L-Methionine + 2 5'-Deoxyadenosine (R01078, EC 2.8.1.6). Catalysed by biotin synthase: B7C62_02890.

Deferoxamine biosynthesis, lysine => deferoxamine E/B (module M01053, complete in this genome):
1) L-Lysine <=> Cadaverine. L-Lysine <=> Cadaverine + CO2 (R00462, EC 4.1.1.18). Catalysed by lysine decarboxylase: B7C62_10670.
2) Cadaverine <=> N-Hydroxycadaverine. Cadaverine + FADH2 + Oxygen <=> N-Hydroxycadaverine + FAD + H2O (R13598, EC 1.14.13.-). Catalysed by putrescine/cadaverine/1,3-diaminopropane N-hydroxylase: B7C62_06735, B7C62_10675, B7C62_31400.
3) N-Hydroxycadaverine <=> N1-Hydroxy-N1-succinylcadaverine. N-Hydroxycadaverine + Succinyl-CoA <=> N1-Hydroxy-N1-succinylcadaverine + CoA (R13599, EC 2.3.1.-). Catalysed by hydroxycadaverine acyltransferase: B7C62_10680.
4) N1-Hydroxy-N1-succinylcadaverine <=> Desferrioxamine G1. 3 N1-Hydroxy-N1-succinylcadaverine + ATP <=> Desferrioxamine G1 + Diphosphate + AMP + H2O (R13601, EC 6.3.2.-). Catalysed by desferrioxamine E synthetase: B7C62_10685.
5) Desferrioxamine G1 <=> Desferrioxamine E. Desferrioxamine G1 + ATP <=> Desferrioxamine E + Diphosphate + AMP (R13602, EC 2.3.1.-). Catalysed by desferrioxamine E synthetase: B7C62_10685.
6) From the product of step 2: N-Hydroxycadaverine <=> N-Hydroxy-N-acetylcadaverine. N-Hydroxycadaverine + Acetyl-CoA <=> N-Hydroxy-N-acetylcadaverine + CoA (R13600). Catalysed by hydroxycadaverine acyltransferase: B7C62_10680.
7) N-Hydroxy-N-acetylcadaverine + N1-Hydroxy-N1-succinylcadaverine <=> Deferoxamine. Reaction R13603. No gene is listed for this step.

GABA (gamma-Aminobutyrate) shunt (module M00027, complete in this genome):
1) L-Glutamate <=> 4-Aminobutanoate. L-Glutamate <=> 4-Aminobutanoate + CO2 (R00261, EC 4.1.1.15). Catalysed by glutamate decarboxylase: B7C62_14605.
2) 4-Aminobutanoate <=> Succinate semialdehyde. 4-Aminobutanoate + 2-Oxoglutarate <=> Succinate semialdehyde + L-Glutamate (R01648, EC 2.6.1.19). Catalysed by 4-aminobutyrate aminotransferase: B7C62_30905; 4-aminobutyrate aminotransferase / (S)-3-amino-2-methylpropionate transaminase / 5-aminovalerate transaminase: B7C62_27610.
3) Succinate semialdehyde <=> Succinate. Succinate semialdehyde + NAD+ + H2O <=> Succinate + NADH + H+ (R00713, EC 1.2.1.16). Catalysed by succinate-semialdehyde dehydrogenase / glutarate-semialdehyde dehydrogenase: B7C62_00715, gabD2 (B7C62_22540). Alternatively: Succinate semialdehyde + NADP+ + H2O <=> Succinate + NADPH + H+ (R00714, EC 1.2.1.16, 1.2.1.79). Catalysed by succinate-semialdehyde dehydrogenase / glutarate-semialdehyde dehydrogenase: B7C62_00715, gabD2.

Adenine ribonucleotide biosynthesis, IMP => ADP,ATP (module M00049, complete in this genome):
1) IMP <=> N6-(1,2-Dicarboxyethyl)-AMP. GTP + IMP + L-Aspartate <=> GDP + Orthophosphate + N6-(1,2-Dicarboxyethyl)-AMP (R01135, EC 6.3.4.4). Catalysed by adenylosuccinate synthase: B7C62_15450.
2) N6-(1,2-Dicarboxyethyl)-AMP <=> AMP. N6-(1,2-Dicarboxyethyl)-AMP <=> Fumarate + AMP (R01083, EC 4.3.2.2). Catalysed by adenylosuccinate lyase: B7C62_02940.
3) AMP <=> ADP. ATP + AMP <=> 2 ADP (R00127, EC 2.7.4.3). Catalysed by adenylate kinase: B7C62_22150.
4) ADP <=> ATP. ATP + NDP <=> ADP + Nucleoside triphosphate (R00331, EC 2.7.4.6). Catalysed by nucleoside-diphosphate kinase: B7C62_09710.

Assimilatory sulfate reduction, sulfate => H2S (module M00176, complete in this genome):
1) Sulfate <=> Adenylyl sulfate. ATP + Sulfate <=> Diphosphate + Adenylyl sulfate (R00529, EC 2.7.7.4). Catalysed by sulfate adenylyltransferase subunit 1: B7C62_30175; sulfate adenylyltransferase subunit 2: B7C62_30180.
2) Adenylyl sulfate <=> 3'-Phosphoadenylyl sulfate. ATP + Adenylyl sulfate <=> ADP + 3'-Phosphoadenylyl sulfate (R00509, EC 2.7.1.25). Catalysed by adenylylsulfate kinase: B7C62_30185.
3) 3'-Phosphoadenylyl sulfate <=> Sulfite. Thioredoxin + 3'-Phosphoadenylyl sulfate <=> Thioredoxin disulfide + Sulfite + Adenosine 3',5'-bisphosphate (R02021, EC 1.8.4.8). Catalysed by phosphoadenosine phosphosulfate reductase: B7C62_30190.
4) Sulfite <=> Hydrogen sulfide. Hydrogen sulfide + 6 Oxidized ferredoxin + 3 H2O <=> Sulfite + 6 Reduced ferredoxin + 6 H+ (R00859, EC 1.8.7.1). Catalysed by sulfite reductase (ferredoxin): B7C62_30200.

UDP-Glc biosynthesis, Glc => UDP-Glc (module M00549, complete in this genome):
1) alpha-D-Glucose <=> alpha-D-Glucose 6-phosphate. Reaction R01786 (B7C62_01800, B7C62_07420, B7C62_19610, B7C62_30765), as in step 1 of module M00001. Alternatively: Reaction R02189 (B7C62_23985), as in step 1 of module M00001.
2) alpha-D-Glucose 6-phosphate <=> D-Glucose 1-phosphate. D-Glucose 1-phosphate <=> alpha-D-Glucose 6-phosphate (R00959, EC 5.4.2.2). Catalysed by phosphoglucomutase: B7C62_00880.
3) D-Glucose 1-phosphate <=> UDP-glucose. UTP + D-Glucose 1-phosphate <=> Diphosphate + UDP-glucose (R00289, EC 2.7.7.9). Catalysed by UTP--glucose-1-phosphate uridylyltransferase: B7C62_13160.

Betaine biosynthesis, choline => betaine (module M00555, complete in this genome):
1) Choline <=> Betaine aldehyde. Choline + Oxygen <=> Betaine aldehyde + Hydrogen peroxide (R01022, EC 1.1.3.17). Catalysed by choline oxidase: B7C62_29330.
2) Betaine aldehyde <=> Betaine. Betaine aldehyde + NAD+ + H2O <=> Betaine + NADH + 2 H+ (R02565, EC 1.2.1.8). Catalysed by betaine-aldehyde dehydrogenase: B7C62_27520, B7C62_27555, B7C62_29340, B7C62_32070. Alternatively: Betaine aldehyde + NADP+ + H2O <=> Betaine + NADPH + 2 H+ (R02566, EC 1.2.1.8). Catalysed by betaine-aldehyde dehydrogenase: B7C62_27520, B7C62_27555, B7C62_29340, B7C62_32070. Alternatively: Betaine aldehyde + Oxygen + H2O <=> Betaine + Hydrogen peroxide (R08211, EC 1.1.3.17). Catalysed by choline oxidase: B7C62_29330.

Glycine cleavage system (module M00621, complete in this genome):
1) Glycine + Lipoylprotein <=> [Protein]-S8-aminomethyldihydrolipoyllysine + CO2 (R03425, EC 1.4.4.2). Catalysed by glycine cleavage system P protein (glycine dehydrogenase): B7C62_03315.
2) [Protein]-S8-aminomethyldihydrolipoyllysine + Tetrahydrofolate <=> Dihydrolipoylprotein + 5,10-Methylenetetrahydrofolate + Ammonia (R04125, EC 2.1.2.10). Catalysed by glycine cleavage system T protein (aminomethyltransferase): B7C62_26435.
3) Dihydrolipoylprotein <=> Lipoylprotein. Dihydrolipoylprotein + NAD+ <=> Lipoylprotein + NADH + H+ (R03815, EC 1.8.1.4). Catalysed by dihydrolipoyl dehydrogenase: B7C62_07665, B7C62_30035.
4) From the substrate of step 2: Glycine + Tetrahydrofolate <=> Ammonia + 5,10-Methylenetetrahydrofolate. Glycine + Tetrahydrofolate + NAD+ <=> 5,10-Methylenetetrahydrofolate + Ammonia + CO2 + NADH + H+ (R01221, EC 1.4.1.27). Catalysed by glycine cleavage system P protein (glycine dehydrogenase): B7C62_03315; dihydrolipoyl dehydrogenase: B7C62_07665, B7C62_30035; glycine cleavage system T protein (aminomethyltransferase): B7C62_26435; glycine cleavage system H protein: B7C62_26430.

Galactose degradation, Leloir pathway, galactose => alpha-D-glucose-1P (module M00632, complete in this genome):
1) D-Galactose <=> alpha-D-Galactose (R10619, EC 5.1.3.3). Catalysed by aldose 1-epimerase: B7C62_15530.
2) alpha-D-Galactose <=> alpha-D-Galactose 1-phosphate. ATP + alpha-D-Galactose <=> ADP + alpha-D-Galactose 1-phosphate (R01092, EC 2.7.1.6). Catalysed by galactokinase: B7C62_12690.
3) alpha-D-Galactose 1-phosphate + UDP-glucose <=> UDP-alpha-D-galactose + D-Glucose 1-phosphate. UDP-glucose + alpha-D-Galactose 1-phosphate <=> D-Glucose 1-phosphate + UDP-alpha-D-galactose (R00955, EC 2.7.7.12). Catalysed by UDPglucose--hexose-1-phosphate uridylyltransferase: B7C62_12700.
4) UDP-alpha-D-galactose <=> UDP-glucose. UDP-glucose <=> UDP-alpha-D-galactose (R00291, EC 5.1.3.2). Catalysed by UDP-glucose 4-epimerase: B7C62_12695, B7C62_14210, B7C62_32650.

Leucine biosynthesis, 2-oxoisovalerate => 2-oxoisocaproate (module M00432, complete in this genome):
1) 3-Methyl-2-oxobutanoic acid + Acetyl-CoA <=> alpha-Isopropylmalate. alpha-Isopropylmalate + CoA <=> Acetyl-CoA + 3-Methyl-2-oxobutanoic acid + H2O (R01213, EC 2.3.3.13). Catalysed by 2-isopropylmalate synthase: B7C62_09310, B7C62_13315, B7C62_26855, B7C62_31190.
2) alpha-Isopropylmalate => (2R,3S)-3-Isopropylmalate. alpha-Isopropylmalate <=> 2-Isopropylmaleate + H2O (R03968, EC 4.2.1.33). Catalysed by 3-isopropylmalate/(R)-2-methylmalate dehydratase large subunit: B7C62_27165; 3-isopropylmalate/(R)-2-methylmalate dehydratase small subunit: B7C62_27170. Then: (2R,3S)-3-Isopropylmalate <=> 2-Isopropylmaleate + H2O (R04001, EC 4.2.1.33). Catalysed by 3-isopropylmalate/(R)-2-methylmalate dehydratase large subunit: B7C62_27165; 3-isopropylmalate/(R)-2-methylmalate dehydratase small subunit: B7C62_27170.
3) (2R,3S)-3-Isopropylmalate <=> 4-Methyl-2-oxopentanoate. (2R,3S)-3-Isopropylmalate + NAD+ <=> (2S)-2-Isopropyl-3-oxosuccinate + NADH + H+ (R04426, EC 1.1.1.85). Catalysed by 3-isopropylmalate dehydrogenase: B7C62_26830. Then: 4-Methyl-2-oxopentanoate + CO2 <=> (2S)-2-Isopropyl-3-oxosuccinate (R01652). Non-enzymatic.

Proline metabolism (module M00972, complete in this genome):
1) L-Ornithine <=> L-Glutamate 5-semialdehyde. L-Ornithine + 2-Oxoglutarate <=> L-Glutamate 5-semialdehyde + L-Glutamate (R00667, EC 2.6.1.13). Catalysed by ornithine--oxo-acid transaminase: B7C62_22805, B7C62_32725.
2) L-Glutamate 5-semialdehyde <=> (S)-1-Pyrroline-5-carboxylate. L-Glutamate 5-semialdehyde <=> (S)-1-Pyrroline-5-carboxylate + H2O (R03314). Non-enzymatic.
3) (S)-1-Pyrroline-5-carboxylate <=> L-Proline. L-Proline + NAD+ <=> (S)-1-Pyrroline-5-carboxylate + NADH + H+ (R01248, EC 1.5.1.2). Catalysed by pyrroline-5-carboxylate reductase: B7C62_14265. Alternatively: L-Proline + NADP+ <=> (S)-1-Pyrroline-5-carboxylate + NADPH + H+ (R01251, EC 1.5.1.2). Catalysed by pyrroline-5-carboxylate reductase: B7C62_14265.
4) L-Proline <=> (S)-1-Pyrroline-5-carboxylate. L-Proline + Quinone <=> (S)-1-Pyrroline-5-carboxylate + Hydroquinone (R01253, EC 1.5.5.2). Catalysed by proline dehydrogenase: B7C62_26795.

Guanine ribonucleotide degradation, GMP => Urate (module M00959, complete in this genome):
1) GMP <=> Guanosine. GMP + H2O <=> Guanosine + Orthophosphate (R01227, EC 3.1.3.5). Catalysed by 5'-nucleotidase: B7C62_18825; 5'-nucleotidase: B7C62_10955.
2) Guanosine <=> Guanine. Guanosine + Orthophosphate <=> Guanine + alpha-D-Ribose 1-phosphate (R02147, EC 2.4.2.1). Catalysed by purine-nucleoside phosphorylase: B7C62_23190; purine-nucleoside/S-methyl-5'-thioadenosine phosphorylase / adenosine deaminase: B7C62_07180.
3) Guanine <=> Xanthine. Guanine + H2O <=> Xanthine + Ammonia (R01676, EC 3.5.4.3). Catalysed by guanine deaminase: B7C62_15435.
4) Xanthine <=> Urate. Reaction R02103 (B7C62_00725, B7C62_34585, B7C62_00730, B7C62_34580, B7C62_00735, B7C62_34575), as in step 1 of module M00546.

Serine biosynthesis, glycerate-3P => serine (module M00020, complete in this genome):
1) 3-Phospho-D-glycerate <=> 3-Phosphonooxypyruvate. 3-Phospho-D-glycerate + NAD+ <=> 3-Phosphonooxypyruvate + NADH + H+ (R01513, EC 1.1.1.95). Catalysed by D-3-phosphoglycerate dehydrogenase / 2-oxoglutarate reductase: B7C62_03695, B7C62_24100, B7C62_26655.
2) 3-Phosphonooxypyruvate <=> O-Phospho-L-serine. O-Phospho-L-serine + 2-Oxoglutarate <=> 3-Phosphonooxypyruvate + L-Glutamate (R04173, EC 2.6.1.52). Catalysed by phosphoserine aminotransferase: B7C62_20455.
3) O-Phospho-L-serine <=> L-Serine. O-Phospho-L-serine + H2O <=> L-Serine + Orthophosphate (R00582, EC 3.1.3.3). Catalysed by phosphoserine phosphatase: B7C62_05865.

C10-C20 isoprenoid biosynthesis, bacteria (module M00364, complete in this genome):
1) Dimethylallyl diphosphate + Isopentenyl diphosphate <=> Geranyl diphosphate. Dimethylallyl diphosphate + Isopentenyl diphosphate <=> Diphosphate + Geranyl diphosphate (R01658, EC 2.5.1.1). Catalysed by geranylgeranyl diphosphate synthase, type I: B7C62_00125, B7C62_25295, B7C62_32705, B7C62_34155.
2) Geranyl diphosphate + Isopentenyl diphosphate <=> trans,trans-Farnesyl diphosphate. Geranyl diphosphate + Isopentenyl diphosphate <=> Diphosphate + trans,trans-Farnesyl diphosphate (R02003, EC 2.5.1.10). Catalysed by geranylgeranyl diphosphate synthase, type I: B7C62_00125, B7C62_25295, B7C62_32705, B7C62_34155.
3) trans,trans-Farnesyl diphosphate + Isopentenyl diphosphate <=> Geranylgeranyl diphosphate. trans,trans-Farnesyl diphosphate + Isopentenyl diphosphate <=> Diphosphate + Geranylgeranyl diphosphate (R02061, EC 2.5.1.29). Catalysed by geranylgeranyl diphosphate synthase, type I: B7C62_00125, B7C62_25295, B7C62_32705, B7C62_34155.

Proline biosynthesis, glutamate => proline (module M00015, complete in this genome):
1) L-Glutamate <=> L-Glutamyl 5-phosphate. ATP + L-Glutamate <=> ADP + L-Glutamyl 5-phosphate (R00239, EC 2.7.2.11). Catalysed by glutamate 5-kinase: B7C62_09580.
2) L-Glutamyl 5-phosphate <=> L-Glutamate 5-semialdehyde. L-Glutamate 5-semialdehyde + Orthophosphate + NADP+ <=> L-Glutamyl 5-phosphate + NADPH + H+ (R03313, EC 1.2.1.41). Catalysed by glutamate-5-semialdehyde dehydrogenase: B7C62_09570.
3) L-Glutamate 5-semialdehyde <=> (S)-1-Pyrroline-5-carboxylate. L-Glutamate 5-semialdehyde <=> (S)-1-Pyrroline-5-carboxylate + H2O (R03314). Non-enzymatic.
4) (S)-1-Pyrroline-5-carboxylate <=> L-Proline. Reaction R01251 (B7C62_14265), as in step 3 of module M00972.

Propanoyl-CoA metabolism, propanoyl-CoA => succinyl-CoA (module M00741, complete in this genome):
1) Propanoyl-CoA <=> (S)-Methylmalonyl-CoA. ATP + Propanoyl-CoA + HCO3- <=> ADP + Orthophosphate + (S)-Methylmalonyl-CoA (R01859, EC 6.4.1.3). Catalysed by acetyl-CoA/propionyl-CoA/long-chain acyl-CoA carboxylase, biotin carboxylase, biotin carboxyl carrier protein: B7C62_23215; propionyl-CoA/long-chain acyl-CoA carboxylase carboxyl transferase subunit: B7C62_23235; acyl-CoA carboxylase epsilon subunit: B7C62_23230.
2) (S)-Methylmalonyl-CoA <=> (R)-Methylmalonyl-CoA. (R)-Methylmalonyl-CoA <=> (S)-Methylmalonyl-CoA (R02765, EC 5.1.99.1). Catalysed by methylmalonyl-CoA/ethylmalonyl-CoA epimerase: B7C62_25910.
3) (R)-Methylmalonyl-CoA <=> Succinyl-CoA (R00833, EC 5.4.99.2). Catalysed by methylmalonyl-CoA mutase: B7C62_00795, B7C62_00800.

Pyruvate oxidation, pyruvate => acetyl-CoA (module M00307, complete in this genome):
1) Pyruvate + Thiamin diphosphate => 2-(alpha-Hydroxyethyl)thiamine diphosphate. Pyruvate + Thiamin diphosphate <=> 2-(alpha-Hydroxyethyl)thiamine diphosphate + CO2 (R00014, EC 1.2.4.1, 2.2.1.6). Catalysed by pyruvate dehydrogenase E1 component: B7C62_07680, B7C62_08670; acetolactate synthase I/II/III large subunit: B7C62_10485, B7C62_26640; acetolactate synthase I/III small subunit: B7C62_26645.
2) 2-(alpha-Hydroxyethyl)thiamine diphosphate + Enzyme N6-(lipoyl)lysine <=> [Dihydrolipoyllysine-residue acetyltransferase] S-acetyldihydrolipoyllysine + Thiamin diphosphate (R03270, EC 1.2.4.1). Catalysed by pyruvate dehydrogenase E1 component: B7C62_07680, B7C62_08670.
3) [Dihydrolipoyllysine-residue acetyltransferase] S-acetyldihydrolipoyllysine => Acetyl-CoA + Enzyme N6-(dihydrolipoyl)lysine. Acetyl-CoA + Enzyme N6-(dihydrolipoyl)lysine <=> CoA + [Dihydrolipoyllysine-residue acetyltransferase] S-acetyldihydrolipoyllysine (R02569, EC 2.3.1.12). Catalysed by pyruvate dehydrogenase E2 component (dihydrolipoyllysine-residue acetyltransferase): B7C62_07670.
Alternative to steps 1-3: Pyruvate <=> Acetyl-CoA. Pyruvate + CoA + NAD+ <=> Acetyl-CoA + CO2 + NADH + H+ (R00209, EC 1.2.1.104). Catalysed by pyruvate dehydrogenase E1 component: B7C62_07680, B7C62_08670; dihydrolipoyl dehydrogenase: B7C62_07665, B7C62_30035; pyruvate dehydrogenase E2 component (dihydrolipoyllysine-residue acetyltransferase): B7C62_07670. Alternatively: 2 Reduced ferredoxin + Acetyl-CoA + CO2 + 2 H+ <=> 2 Oxidized ferredoxin + Pyruvate + CoA (R01196, EC 1.2.7.11). Catalysed by 2-oxoglutarate/2-oxoacid ferredoxin oxidoreductase subunit alpha: B7C62_21655; 2-oxoglutarate/2-oxoacid ferredoxin oxidoreductase subunit beta: B7C62_21650.
4) Enzyme N6-(dihydrolipoyl)lysine <=> Enzyme N6-(lipoyl)lysine. Reaction R07618 (B7C62_07665, B7C62_30035), as in step 6 of module M00009.

Phosphatidylethanolamine (PE) biosynthesis, PA => PS => PE (module M00093, complete in this genome):
1) Phosphatidate <=> CDP-diacylglycerol. CTP + Phosphatidate <=> Diphosphate + CDP-diacylglycerol (R01799, EC 2.7.7.41). Catalysed by phosphatidate cytidylyltransferase: B7C62_27465.
2) CDP-diacylglycerol <=> Phosphatidylserine. CDP-diacylglycerol + L-Serine <=> CMP + Phosphatidylserine (R01800, EC 2.7.8.8). Catalysed by CDP-diacylglycerol---serine O-phosphatidyltransferase: B7C62_31640.
3) Phosphatidylserine <=> Phosphatidylethanolamine. Phosphatidylserine <=> Phosphatidylethanolamine + CO2 (R02055, EC 4.1.1.65). Catalysed by phosphatidylserine decarboxylase: B7C62_31645.

GDP-Man biosynthesis, Fru-6P => GDP-Man (module M01000, complete in this genome):
1) D-Fructose 6-phosphate <=> D-Mannose 6-phosphate. D-Mannose 6-phosphate <=> D-Fructose 6-phosphate (R00772, EC 5.3.1.8). Catalysed by mannose-6-phosphate isomerase: B7C62_11955.
2) D-Mannose 6-phosphate <=> D-Mannose 1-phosphate (R01818, EC 5.4.2.8). Catalysed by phosphomannomutase: B7C62_11970, B7C62_23185; mannose-1-phosphate guanylyltransferase / phosphomannomutase: B7C62_03365.
3) D-Mannose 1-phosphate <=> GDP-mannose. GTP + D-Mannose 1-phosphate <=> Diphosphate + GDP-mannose (R00885, EC 2.7.7.13). Catalysed by mannose-1-phosphate guanylyltransferase: B7C62_12025; mannose-1-phosphate guanylyltransferase / phosphomannomutase: B7C62_03365.

Cysteine biosynthesis, serine => cysteine (module M00021, complete in this genome):
1) L-Serine <=> O-Acetyl-L-serine. L-Serine + Acetyl-CoA <=> O-Acetyl-L-serine + CoA (R00586, EC 2.3.1.30). Catalysed by serine O-acetyltransferase: B7C62_03595.
2) O-Acetyl-L-serine + Hydrogen sulfide <=> L-Cysteine. O-Acetyl-L-serine + Hydrogen sulfide <=> L-Cysteine + Acetate (R00897, EC 2.5.1.47). Catalysed by cysteine synthase: B7C62_01730, B7C62_03590, B7C62_32555.
